1950410.0 (lanl/friendlyNets): biotin biosynthesis I
Organism: Bacteroidales bacterium UBA1458
3 reactions and 3 genes.
The model file names no subsystems; reactions are grouped by the subsystem or pathway that their identifiers have in BiGG, VMH, KEGG or MetaCyc, so a group may be only a fragment of its pathway.

reaction | equation | compartment | EC | gene rule | PMID
rxn21862_c0: RXN-11481 | 3-hydroxypimeloyl-ACP-methyl-esters → Enoylpimeloyl-ACP-methyl-esters + H2O | cytosol | 4.2.1.59 | MDA3822730.1 or MDA3821339.1 | -
rxn47768_c0: 3-oxo-glutaryl-[acp] methyl ester synthase | Malonyl-acp-methyl-ester + Malonyl-acyl-carrierprotein- ⇌ 3-Ketoglutaryl-ACP-methyl-ester + CO2 + ACP | cytosol | - | MDA3823424.1 | -
rxn21858_c0: RXN-11477 | 3-Hydroxyglutaryl-ACP-methyl-ester → Enoylglutaryl-ACP-methyl-esters + H2O | cytosol | 4.2.1.59 | MDA3822730.1 or MDA3821339.1 | -

Genes: MDA3822730.1, MDA3821339.1, MDA3823424.1